# Secondary bile acid biosynthesis - Limosilactobacillus reuteri TD1
KEGG pathway lrr00121
Organism: Limosilactobacillus reuteri TD1 (Prokaryotes > Bacteria > Bacilli > Limosilactobacillus)
Genes are placed on KEGG's reference pathway by orthology. The organism may not use every step.
Class: Metabolism > Lipid metabolism

[Genes]
  N134_04300: choloylglycine hydrolase [K01442; EC 3.5.1.24]
